Alanine and Aspartate Metabolism in an organism or community that the file does not name
Subsystem of NGO_556 (aimeepotter/Gc_GENRE_2022), a genome-scale metabolic model of an organism or community that the file does not name. It holds 7 reactions and 6 genes.
The model file names no subsystems; reactions are grouped by the subsystem or pathway that their identifiers have in BiGG, VMH, KEGG or MetaCyc, so a group may be only a fragment of its pathway.

- L-Alanine <=> D-Alanine in the cytosol. Alanine racemase (EC 5.1.1.1), encoded by NGO1295.
- D-Alanine + Flavin-adenine-dinucleotide-oxidized + H2O => Flavin-adenine-dinucleotide-reduced + Ammonium + Pyruvate in the cytosol. D-Amino acid dehydrogenase (EC 1.4.99.1), encoded by NGO1808.
- 2-Oxoglutarate + L-Alanine <=> L-Glutamate + Pyruvate in the cytosol. L-alanine transaminase (EC 2.6.1.2), encoded by NGO1047.
- 2-Oxoglutarate + L-Aspartate <=> L-Glutamate + Oxaloacetate in the cytosol. Aspartate transaminase (EC 2.6.1.1), encoded by NGO1452.
- L-Asparagine + H2O => L-Aspartate + Ammonium in the cytosol. L-asparaginase (EC 3.5.1.1, 3.5.1.38, 3.5.5.4), encoded by NGO1339.
- L-Aspartate => Fumarate + Ammonium in the cytosol. L-aspartase (EC 4.3.1.1), encoded by NGO0556.
- L-Asparagine + H2O => L-Aspartate + Ammonium in the periplasm. L-asparaginase (EC 3.5.1.1, 3.5.1.38, 3.5.5.4), encoded by NGO1339.